Organism: Mus musculus
Category: Metabolite Pathway / Metabolic

Description:
A triglyceride (TG, triacylglycerol, TAG, or triacylglyceride) is an ester derived from glycerol and three fatty acids. Triglycerides are the main constituents of body fat in humans and other animals, as well as vegetable fat. They are also present in the blood to enable the bidirectional transference of adipose fat and blood glucose from the liver, and are a major component of human skin oils. (Wikipedia) De novo biosynthesis of triglycerides is also known as the phosphatidic acid pathway, and it is mainly associated with the liver and adipose tissue. All membrane-localized enzymes are coloured dark green in the image. First, dihydroxyacetone phosphate (or glycerone phosphate) from glycolysis is used by the cytosolic enzyme glycerol-3-phosphate dehydrogenase [NAD(+)] to synthesize sn-glycerol 3-phosphate. Second, the mitochondrial outer membrane enzyme glycerol-3-phosphate acyltransferase esterifies an acyl-group to the sn-1 position of sn-glycerol 3-phosphate to form 1-acyl-sn-glycerol 3-phosphate (lysophosphatidic acid or LPA). The next three steps are localized to the endoplasmic reticulum membrane. The enzyme 1-acyl-sn-glycerol-3-phosphate acyltransferase converts LPA into phosphatidic acid (1,2-diacyl-sn-glycerol 3-phosphate) by esterifying an acyl-group to the sn-2 position of the glycerol backbone. Next, magnesium-dependent phosphatidate phosphatase catalyzes the conversion of phosphatidic acid into diacylglycerol. Last, the enzyme diacylglycerol O-acyltransferase synthesizes triacylglycerol from diacylglycerol and a fatty acyl-CoA.

Reactions among these elements:
1. PA(18:0/16:0) + Water => DG(18:0/16:0/0:0) + Phosphate; catalysed by Phosphatidate phosphatase
2. DG(18:0/16:0/0:0) + Meadoyl-CoA => TG(18:0/16:0/20:3(5Z,8Z,11Z)) + Coenzyme A; catalysed by Diacylglycerol O-acyltransferase
3. Dihydroxyacetone phosphate + NADH => Glycerol 3-phosphate + NAD; catalysed by Glycerol-3-phosphate dehydrogenase [NAD(+)], cytoplasmic (Gpd1)
4. Stearoyl-CoA + Glycerol 3-phosphate => Coenzyme A + LysoPA(18:0/0:0); catalysed by Glycerol-3-phosphate acyltransferase (Gpam), glycerol-3-phosphate acyltransferase

Proteins:
Glycerol-3-phosphate dehydrogenase [NAD(+)], cytoplasmic (Gpd1, P13707)

Metabolites:
Coenzyme A; DG(18:0/16:0/0:0); Dihydroxyacetone phosphate; Glycerol 3-phosphate; Hydrogen Ion; LysoPA(18:0/0:0); Meadoyl-CoA; NAD; NADH; PA(18:0/16:0); Phosphate; Stearoyl-CoA; TG(18:0/16:0/20:3(5Z,8Z,11Z)); Water

References:
PMID 3027100, PMID 3755721, PMID 3015943, PMID 1721057, PMID 16682971, PMID 16141072, PMID 9299423, PMID 14656967, PMID 15367102, PMID 11792863, PMID 11138012, PMID 9789033

Pathway: De Novo Triacylglycerol Biosynthesis TG(18:0/16:0/20:3(5Z,8Z,11Z)) (SMP0133042)